Transport, Inner Membrane in Lysinibacillus fusiformis RB 21
Subsystem of EMBL GEMs Lysinibacillus fusiformis RB 21, a genome-scale metabolic model of Lysinibacillus fusiformis RB 21. It holds 114 reactions and 52 genes.
The model file names no subsystems; reactions are grouped by the subsystem or pathway that their identifiers have in BiGG, VMH, KEGG or MetaCyc, so a group may be only a fragment of its pathway.

1. 1,2 diacylglycerol transport via flipping (periplasm to cytoplasm, n-C16:1)
   1,2-Diacyl-sn-glycerol (dihexadec-9-enoyl, n-C16:1) [periplasm] → 1,2-Diacyl-sn-glycerol (dihexadec-9-enoyl, n-C16:1) [cytosol]

2. 1,2 diacylglycerol transport via flipping (periplasm to cytoplasm, n-C18:0)
   1,2-Diacyl-sn-glycerol (dioctadecanoyl, n-C18:0) [periplasm] → 1,2-Diacyl-sn-glycerol (dioctadecanoyl, n-C18:0) [cytosol]

3. 1,2 diacylglycerol transport via flipping (periplasm to cytoplasm, n-C18:1)
   1,2-Diacyl-sn-glycerol (dioctadec-11-enoyl, n-C18:1) [periplasm] → 1,2-Diacyl-sn-glycerol (dioctadec-11-enoyl, n-C18:1) [cytosol]

4. 2-Acyl-sn-glycero-3-phosphoethanolamine (n-C14:0) transporter via facilitated diffusion (periplasm)
   2-Acyl-sn-glycero-3-phosphoethanolamine (n-C14:0) [periplasm] → 2-Acyl-sn-glycero-3-phosphoethanolamine (n-C14:0) [cytosol]

5. 2-Acyl-sn-glycero-3-phosphoethanolamine (n-C14:1) transporter via facilitated diffusion (periplasm)
   2-Acyl-sn-glycero-3-phosphoethanolamine (n-C14:1) [periplasm] → 2-Acyl-sn-glycero-3-phosphoethanolamine (n-C14:1) [cytosol]

6. 2-Acyl-sn-glycero-3-phosphoethanolamine (n-C16:0) transporter via facilitated diffusion (periplasm)
   2-Acyl-sn-glycero-3-phosphoethanolamine (n-C16:0) [periplasm] → 2-Acyl-sn-glycero-3-phosphoethanolamine (n-C16:0) [cytosol]

7. 2-Acyl-sn-glycero-3-phosphoethanolamine (n-C16:1) transporter via facilitated diffusion (periplasm)
   2-Acyl-sn-glycero-3-phosphoethanolamine (n-C16:1) [periplasm] → 2-Acyl-sn-glycero-3-phosphoethanolamine (n-C16:1) [cytosol]

8. 2-Acyl-sn-glycero-3-phosphoethanolamine (n-C18:1) transporter via facilitated diffusion (periplasm)
   2-Acyl-sn-glycero-3-phosphoethanolamine (n-C18:1) [periplasm] → 2-Acyl-sn-glycero-3-phosphoethanolamine (n-C18:1) [cytosol]

9. 2-Acyl-sn-glycero-3-phosphoglycerol (n-C16:1) transporter via facilitated diffusion (periplasm)
   2-Acyl-sn-glycero-3-phosphoglycerol (n-C16:1) [periplasm] → 2-Acyl-sn-glycero-3-phosphoglycerol (n-C16:1) [cytosol]

10. H+/Isovalerate symport (periplasm)
   H+ [periplasm] + 3-Methylbutanoic acid [periplasm] → H+ [cytosol] + 3-Methylbutanoic acid [cytosol]
   Genes: HR49_RS18935

11. Na+/Isovalerate symport (periplasm)
   Sodium [periplasm] + 3-Methylbutanoic acid [periplasm] → Sodium [cytosol] + 3-Methylbutanoic acid [cytosol]
   Genes: HR49_RS18935

12. 4-hydroxybenzoaldehyde transport in via proton symport  (periplasm)
   H+ [periplasm] + 4-Hydroxybenzaldehyde [periplasm] → H+ [cytosol] + 4-Hydroxybenzaldehyde [cytosol]

13. 4 hydroxyphenylacetate transport in via proton symport periplasm
   H+ [periplasm] + 4-Hydroxyphenylacetate [periplasm] → H+ [cytosol] + 4-Hydroxyphenylacetate [cytosol]
   Genes: HR49_RS07385 or WP_081937065.1

14. N-acetylmuramate transport via PEP:Pyr PTS (periplasm)
   Phosphoenolpyruvate [cytosol] + N-Acetylmuramate [periplasm] → N-acetylmuramate 6-phosphate [cytosol] + Pyruvate [cytosol]

15. Pyruvate reversible transport via proton symport (periplasm)
   H+ [periplasm] + Pyruvate [periplasm] ⇌ H+ [cytosol] + Pyruvate [cytosol]
   Genes: HR49_RS18935

16. Acetate reversible transport via proton symport (periplasm)
   Acetate [periplasm] + H+ [periplasm] ⇌ Acetate [cytosol] + H+ [cytosol]
   Genes: HR49_RS18935 or HR49_RS08065

17. Na+/Acetate symport (periplasm)
   Acetate [periplasm] + Sodium [periplasm] ⇌ Acetate [cytosol] + Sodium [cytosol]
   Genes: HR49_RS18935

18. D-alanyl-D-alanine (DalaDala) transport via ABC system (periplasm)
   ATP [cytosol] + H2O [cytosol] + D-Alanyl-D-alanine [periplasm] → ADP [cytosol] + D-Alanyl-D-alanine [cytosol] + H+ [cytosol] + Phosphate [cytosol]
   Genes: HR49_RS03880 and HR49_RS05840 and nikC and HR49_RS03875 and HR49_RS03865

19. L-alanine transport in via proton symport (periplasm)
   L-Alanine [periplasm] + H+ [periplasm] → L-Alanine [cytosol] + H+ [cytosol]
   Genes: HR49_RS16330 or HR49_RS08770

20. Allantoin transport in via proton symport (periplasm)
   Allantoin [periplasm] + H+ [periplasm] ⇌ Allantoin [cytosol] + H+ [cytosol]
   Genes: HR49_RS16115

21. L-arabinose transport via proton antiport (periplasm)
   L-Arabinose [cytosol] + H+ [periplasm] → H+ [cytosol] + L-Arabinose [periplasm]
   Genes: HR49_RS01805

22. L-arginine transport via ABC system (periplasm), EC 3.6.3.21
   ATP [cytosol] + H2O [cytosol] + L-Arginine [periplasm] → ADP [cytosol] + L-Arginine [cytosol] + H+ [cytosol] + Phosphate [cytosol]
   Genes: HR49_RS04600 and HR49_RS15290

23. Arsenite transporter via sodium antiport (periplasm)
   Arsenite [cytosol] + Sodium [periplasm] → Sodium [cytosol] + Arsenite [periplasm]
   Genes: arsB

24. Aspartate transport via proton symport (2 H) (periplasm)
   L-Aspartate [periplasm] + 2 H+ [periplasm] → L-Aspartate [cytosol] + 2 H+ [cytosol]
   Genes: HR49_RS08065

25. L-aspartate transport in via proton symport (periplasm)
   L-Aspartate [periplasm] + H+ [periplasm] → L-Aspartate [cytosol] + H+ [cytosol]
   Genes: HR49_RS23675

26. Beta-alanine transport in via proton symport (periplasm)
   Beta-Alanine [periplasm] + H+ [periplasm] → Beta-Alanine [cytosol] + H+ [cytosol]
   Genes: HR49_RS16330 or HR49_RS08770

27. Butanol transport via proton symport (periplasm)
   H+ [periplasm] + Butanol [periplasm] ⇌ H+ [cytosol] + Butanol [cytosol]

28. Butyrate transport via proton symport, reversible (periplasm)
   Butyrate (n-C4:0) [periplasm] + H+ [periplasm] ⇌ Butyrate (n-C4:0) [cytosol] + H+ [cytosol]
   Genes: HR49_RS18935

29. Butyrate transport via sodium symport (periplasm)
   Butyrate (n-C4:0) [periplasm] + Sodium [periplasm] → Butyrate (n-C4:0) [cytosol] + Sodium [cytosol]
   Genes: HR49_RS18935

30. Benzoate transport in via proton symport (periplasm)
   H+ [periplasm] + Benzoate [periplasm] → H+ [cytosol] + Benzoate [cytosol]
   Genes: HR49_RS02445 or HR49_RS08065

31. L-Cysteinylglycine (Cys-Gly) transport via ABC system (periplasm)
   ATP [cytosol] + H2O [cytosol] + Cys-Gly [periplasm] → ADP [cytosol] + Cys-Gly [cytosol] + H+ [cytosol] + Phosphate [cytosol]
   Genes: HR49_RS03880 and HR49_RS05840 and nikC and HR49_RS03875 and HR49_RS03865

32. CO2 transporter via diffusion (periplasm)
   CO2 [periplasm] ⇌ CO2 [cytosol]
   Genes: none (spontaneous)

33. L-carnitine outward transport (H+ antiport)
   L-Carnitine [periplasm] + H+ [periplasm] ⇌ L-Carnitine [cytosol] + H+ [cytosol]

34. Chromate transport via ABC system (periplasm)
   ATP [cytosol] + H2O [cytosol] + Chromate [periplasm] → ADP [cytosol] + H+ [cytosol] + Phosphate [cytosol] + Chromate [cytosol]
   Genes: HR49_RS05310 and cysT and cysW and HR49_RS05295

35. Cytidine transport in via proton symport (periplasm)
   Cytidine [periplasm] + H+ [periplasm] ⇌ Cytidine [cytosol] + H+ [cytosol]

36. D-alanine transport in via proton symport (periplasm)
   D-Alanine [periplasm] + H+ [periplasm] → D-Alanine [cytosol] + H+ [cytosol]
   Genes: HR49_RS16330 or HR49_RS08770

37. D-serine transport in via proton symport (periplasm)
   H+ [periplasm] + D-Serine [periplasm] → H+ [cytosol] + D-Serine [cytosol]
   Genes: HR49_RS16330 or HR49_RS08770

38. Ethanol reversible transport via diffusion (periplasm)
   Ethanol [periplasm] ⇌ Ethanol [cytosol]
   Genes: none (spontaneous)

39. Iron (II) transport via ABC system (GTP) (periplasm)
   GTP [cytosol] + H2O [cytosol] + Fe2+ [periplasm] → Fe2+ [cytosol] + GDP [cytosol] + H+ [cytosol] + Phosphate [cytosol]
   Genes: era

40. Iron (III) transport via ABC system (GTP) (periplasm)
   GTP [cytosol] + H2O [cytosol] + Fe3+ [periplasm] → Fe3+ [cytosol] + GDP [cytosol] + H+ [cytosol] + Phosphate [cytosol]
   Genes: era

41. Enterochelin transport (secretion)
   Enterochelin [cytosol] + H+ [periplasm] → H+ [cytosol] + Enterochelin [periplasm]
   Genes: WP_080709370.1

42. Fumarate transport via proton symport (2 H) (periplasm)
   Fumarate [periplasm] + 2 H+ [periplasm] → Fumarate [cytosol] + 2 H+ [cytosol]
   Genes: HR49_RS08065

43. Sn-glycerol-3-phosphoethanolamine transport via ABC system (periplasm)
   ATP [cytosol] + H2O [cytosol] + Sn-Glycero-3-phosphoethanolamine [periplasm] → ADP [cytosol] + Sn-Glycero-3-phosphoethanolamine [cytosol] + H+ [cytosol] + Phosphate [cytosol]

44. Sn-glycerol-3-phosphoglycerol transport via ABC system (periplasm)
   ATP [cytosol] + H2O [cytosol] + Glycerophosphoglycerol [periplasm] → ADP [cytosol] + Glycerophosphoglycerol [cytosol] + H+ [cytosol] + Phosphate [cytosol]

45. D-galactarte transport via proton symport, reversible (periplasm)
   D-Galactarate [periplasm] + H+ [periplasm] ⇌ D-Galactarate [cytosol] + H+ [cytosol]
   Genes: HR49_RS08755

46. D-galactose transport in via proton symport (periplasm)
   D-Galactose [periplasm] + H+ [periplasm] → D-Galactose [cytosol] + H+ [cytosol]

47. D-gluconate transport via proton symport, reversible (periplasm)
   D-Gluconate [periplasm] + H+ [periplasm] ⇌ D-Gluconate [cytosol] + H+ [cytosol]
   Genes: HR49_RS04260

48. D-glucarate transport via proton symport, reversible (periplasm)
   D-Glucarate [periplasm] + H+ [periplasm] ⇌ D-Glucarate [cytosol] + H+ [cytosol]
   Genes: HR49_RS08755

49. D-glucose transport in via proton symport (periplasm)
   D-Glucose [periplasm] + H+ [periplasm] → D-Glucose [cytosol] + H+ [cytosol]
   Genes: HR49_RS06040

50. L-glutamate transport via proton symport, reversible (periplasm)
   L-Glutamate [periplasm] + H+ [periplasm] ⇌ L-Glutamate [cytosol] + H+ [cytosol]
   Genes: HR49_RS23675

51. 4-aminobutyrate/glutamate antiport (periplasm)
   4-Aminobutanoate [cytosol] + L-Glutamate [periplasm] ⇌ L-Glutamate [cytosol] + 4-Aminobutanoate [periplasm]

52. 4-aminobutyrate transport in via proton symport (periplasm)
   4-Aminobutanoate [periplasm] + H+ [periplasm] → 4-Aminobutanoate [cytosol] + H+ [cytosol]
   Genes: HR49_RS06695

53. Glycolate transport via proton symport, reversible (periplasm)
   Glycolate [periplasm] + H+ [periplasm] ⇌ Glycolate [cytosol] + H+ [cytosol]

54. Glycolate transport via sodium symport (periplasm)
   Glycolate [periplasm] + Sodium [periplasm] → Glycolate [cytosol] + Sodium [cytosol]
   Genes: HR49_RS18935

55. Glycerol transport via channel (periplasm)
   Glycerol [cytosol] ⇌ Glycerol [periplasm]
   Genes: none (spontaneous)

56. Glycine transport in via proton symport (periplasm)
   Glycine [periplasm] + H+ [periplasm] → Glycine [cytosol] + H+ [cytosol]
   Genes: HR49_RS16330 or HR49_RS08770

57. H2O transport via diffusion (periplasm)
   H2O [periplasm] ⇌ H2O [cytosol]
   Genes: none (spontaneous)

58. Hexanoate transport via proton symport, reversible (periplasm)
   H+ [periplasm] + Hexanoate (n-C6:0) [periplasm] ⇌ H+ [cytosol] + Hexanoate (n-C6:0) [cytosol]

59. L-histidine transport via ABC system (periplasm), EC 3.6.3.21
   ATP [cytosol] + H2O [cytosol] + L-Histidine [periplasm] → ADP [cytosol] + H+ [cytosol] + L-Histidine [cytosol] + Phosphate [cytosol]
   Genes: HR49_RS04600 and HR49_RS15290

60. L-histidine reversible transport via proton symport (periplasm)
   H+ [periplasm] + L-Histidine [periplasm] ⇌ H+ [cytosol] + L-Histidine [cytosol]
   Genes: HR49_RS16175

61. L-alanyl-L-glutamate transport in via proton symport (periplasm)
   L-alanine-L-glutamate [periplasm] + H+ [periplasm] → L-alanine-L-glutamate [cytosol] + H+ [cytosol]
   Genes: HR49_RS02340

62. Lactose transport via proton aniport (periplasm)
   Lactose [cytosol] + H+ [periplasm] → H+ [cytosol] + Lactose [periplasm]
   Genes: HR49_RS01805

63. D-Malate transport via proton symport (2 H) (periplasm)
   2 H+ [periplasm] + D-Malate [periplasm] → 2 H+ [cytosol] + D-Malate [cytosol]
   Genes: HR49_RS08065

64. Malate transport via proton symport (2 H) (periplasm)
   2 H+ [periplasm] + L-Malate [periplasm] → 2 H+ [cytosol] + L-Malate [cytosol]
   Genes: HR49_RS08065

65. Methanol reversible transport via diffusion (periplasm)
   Methanol [periplasm] ⇌ Methanol [cytosol]
   Genes: none (spontaneous)

66. Methanesulfonate transport via ABC system (periplasm)
   ATP [cytosol] + H2O [cytosol] + Methanesulfonate [periplasm] → ADP [cytosol] + H+ [cytosol] + Methanesulfonate [cytosol] + Phosphate [cytosol]

67. Nitrate transport via ABC system (periplasm), EC 3.6.3.26
   ATP [cytosol] + H2O [cytosol] + Nitrate [periplasm] → ADP [cytosol] + H+ [cytosol] + Nitrate [cytosol] + Phosphate [cytosol]

68. Oxaloacetate transport via proton symport 2 H  periplasm
   2 H+ [periplasm] + Oxaloacetate [periplasm] → 2 H+ [cytosol] + Oxaloacetate [cytosol]
   Genes: HR49_RS08065

69. Orotate transport via proton symport (2 H) (periplasm)
   2 H+ [periplasm] + Orotate [periplasm] → 2 H+ [cytosol] + Orotate [cytosol]
   Genes: HR49_RS08065

70. Oxalate:Formate antiporter (periplasm)
   Formate [cytosol] + Oxalate [periplasm] ⇌ Oxalate [cytosol] + Formate [periplasm]
   Genes: HR49_RS06005

71. Phosphatidate transport via ABC system (n-C12:0, periplasm)
   ATP [cytosol] + H2O [cytosol] + 1,2-didodecanoyl-sn-glycerol 3-phosphate [cytosol] → ADP [cytosol] + H+ [cytosol] + Phosphate [cytosol] + 1,2-didodecanoyl-sn-glycerol 3-phosphate [periplasm]
   Genes: WP_036120517.1 or HR49_RS14015

72. Phosphatidate transport via ABC system (n-C14:0, periplasm)
   ATP [cytosol] + H2O [cytosol] + 1,2-ditetradecanoyl-sn-glycerol 3-phosphate [cytosol] → ADP [cytosol] + H+ [cytosol] + Phosphate [cytosol] + 1,2-ditetradecanoyl-sn-glycerol 3-phosphate [periplasm]
   Genes: WP_036120517.1 or HR49_RS14015

73. Phosphatidate transport via ABC system (n-C16:0, periplasm)
   ATP [cytosol] + H2O [cytosol] + 1,2-dihexadecanoyl-sn-glycerol 3-phosphate [cytosol] → ADP [cytosol] + H+ [cytosol] + Phosphate [cytosol] + 1,2-dihexadecanoyl-sn-glycerol 3-phosphate [periplasm]
   Genes: WP_036120517.1 or HR49_RS14015

74. Phosphatidate transport via ABC system (n-C16:1, periplasm)
   ATP [cytosol] + H2O [cytosol] + 1,2-dihexadec-9-enoyl-sn-glycerol 3-phosphate [cytosol] → ADP [cytosol] + H+ [cytosol] + Phosphate [cytosol] + 1,2-dihexadec-9-enoyl-sn-glycerol 3-phosphate [periplasm]
   Genes: WP_036120517.1 or HR49_RS14015

75. Phosphatidate transport via ABC system (n-C18:0, periplasm)
   ATP [cytosol] + H2O [cytosol] + 1,2-dioctadecanoyl-sn-glycerol 3-phosphate [cytosol] → ADP [cytosol] + H+ [cytosol] + Phosphate [cytosol] + 1,2-dioctadecanoyl-sn-glycerol 3-phosphate [periplasm]
   Genes: WP_036120517.1 or HR49_RS14015

76. Phosphatidate transport via ABC system (n-C18:1, periplasm)
   ATP [cytosol] + H2O [cytosol] + 1,2-dioctadec-11-enoyl-sn-glycerol 3-phosphate [cytosol] → ADP [cytosol] + H+ [cytosol] + Phosphate [cytosol] + 1,2-dioctadec-11-enoyl-sn-glycerol 3-phosphate [periplasm]
   Genes: WP_036120517.1 or HR49_RS14015

77. Phosphatidylethanolamine transport via ABC system (n-C12:0, periplasm)
   ATP [cytosol] + H2O [cytosol] + Phosphatidylethanolamine (didodecanoyl, n-C12:0) [cytosol] → ADP [cytosol] + H+ [cytosol] + Phosphate [cytosol] + Phosphatidylethanolamine (didodecanoyl, n-C12:0) [periplasm]
   Genes: WP_036120517.1 or HR49_RS14015 or HR49_RS09630

78. Phosphatidylethanolamine transport via ABC system (n-C14:0, periplasm)
   ATP [cytosol] + H2O [cytosol] + Phosphatidylethanolamine (ditetradecanoyl, n-C14:0) [cytosol] → ADP [cytosol] + H+ [cytosol] + Phosphate [cytosol] + Phosphatidylethanolamine (ditetradecanoyl, n-C14:0) [periplasm]
   Genes: WP_036120517.1 or HR49_RS14015

79. Phosphatidylethanolamine transport via ABC system (n-C14:1, periplasm)
   ATP [cytosol] + H2O [cytosol] + Phosphatidylethanolamine (ditetradec-7-enoyl, n-C14:1) [cytosol] → ADP [cytosol] + H+ [cytosol] + Phosphate [cytosol] + Phosphatidylethanolamine (ditetradec-7-enoyl, n-C14:1) [periplasm]
   Genes: WP_036120517.1 or HR49_RS14015

80. Phosphatidylethanolamine transport via ABC system (n-C16:0, periplasm)
   ATP [cytosol] + H2O [cytosol] + Phosphatidylethanolamine (dihexadecanoyl, n-C16:0) [cytosol] → ADP [cytosol] + H+ [cytosol] + Phosphate [cytosol] + Phosphatidylethanolamine (dihexadecanoyl, n-C16:0) [periplasm]
   Genes: WP_036120517.1 or HR49_RS14015 or HR49_RS09630

81. Phosphatidylethanolamine transport via ABC system (n-C16:1, periplasm)
   ATP [cytosol] + H2O [cytosol] + Phosphatidylethanolamine (dihexadec-9enoyl, n-C16:1) [cytosol] → ADP [cytosol] + H+ [cytosol] + Phosphate [cytosol] + Phosphatidylethanolamine (dihexadec-9enoyl, n-C16:1) [periplasm]
   Genes: WP_036120517.1 or HR49_RS14015 or HR49_RS09630

82. Phosphatidylethanolamine transport via ABC system (n-C18:0, periplasm)
   ATP [cytosol] + H2O [cytosol] + Phosphatidylethanolamine (dioctadecanoyl, n-C18:0) [cytosol] → ADP [cytosol] + H+ [cytosol] + Phosphate [cytosol] + Phosphatidylethanolamine (dioctadecanoyl, n-C18:0) [periplasm]
   Genes: WP_036120517.1 or HR49_RS14015 or HR49_RS09630

83. Phosphatidylethanolamine transport via ABC system (n-C18:1, periplasm)
   ATP [cytosol] + H2O [cytosol] + Phosphatidylethanolamine (dioctadec-11-enoyl, n-C18:1) [cytosol] → ADP [cytosol] + H+ [cytosol] + Phosphate [cytosol] + Phosphatidylethanolamine (dioctadec-11-enoyl, n-C18:1) [periplasm]
   Genes: WP_036120517.1 or HR49_RS14015 or HR49_RS09630

84. Phosphatidylglycerophosphate transport via ABC system (n-C16:1, periplasm)
   ATP [cytosol] + H2O [cytosol] + Phosphatidylglycerophosphate (dihexadec-9-enoyl, n-C16:1) [cytosol] → ADP [cytosol] + H+ [cytosol] + Phosphate [cytosol] + Phosphatidylglycerophosphate (dihexadec-9-enoyl, n-C16:1) [periplasm]
   Genes: WP_036120517.1 or HR49_RS14015 or HR49_RS09630

85. Phosphatidylglycerophosphate transport via ABC system (n-C18:0, periplasm)
   ATP [cytosol] + H2O [cytosol] + Phosphatidylglycerophosphate (dioctadecanoyl, n-C18:0) [cytosol] → ADP [cytosol] + H+ [cytosol] + Phosphate [cytosol] + Phosphatidylglycerophosphate (dioctadecanoyl, n-C18:0) [periplasm]
   Genes: WP_036120517.1 or HR49_RS14015 or HR49_RS09630

86. Pantothenate sodium symporter (periplasm)
   Sodium [periplasm] + (R)-Pantothenate [periplasm] → Sodium [cytosol] + (R)-Pantothenate [cytosol]
   Genes: panF

87. H+/Propionate symporter (periplasm)
   H+ [periplasm] + Propionate (n-C3:0) [periplasm] → H+ [cytosol] + Propionate (n-C3:0) [cytosol]
   Genes: HR49_RS18935

88. Na+/Propionate symporter (periplasm)
   Sodium [periplasm] + Propionate (n-C3:0) [periplasm] → Sodium [cytosol] + Propionate (n-C3:0) [cytosol]
   Genes: HR49_RS03570 or HR49_RS18935

89. L-Prolinylglycine (Pro-Gly) transport via ABC system (periplasm)
   ATP [cytosol] + H2O [cytosol] + L-Prolinylglycine [periplasm] → ADP [cytosol] + H+ [cytosol] + Phosphate [cytosol] + L-Prolinylglycine [cytosol]
   Genes: HR49_RS03880 and HR49_RS05840 and nikC and HR49_RS03875 and HR49_RS03865

90. Na+/Proline-L symporter (periplasm)
   Sodium [periplasm] + L-Proline [periplasm] → Sodium [cytosol] + L-Proline [cytosol]
   Genes: HR49_RS03570

91. Putrescine transport via ABC system (periplasm), EC 3.6.3.31
   ATP [cytosol] + H2O [cytosol] + Putrescine [periplasm] → ADP [cytosol] + H+ [cytosol] + Phosphate [cytosol] + Putrescine [cytosol]
   Genes: HR49_RS23145

92. Pyruvate transport via sodium symport
   Sodium [periplasm] + Pyruvate [periplasm] → Sodium [cytosol] + Pyruvate [cytosol]
   Genes: HR49_RS18935

93. D-ribose transport via ABC system (periplasm), EC 3.6.3.17
   ATP [cytosol] + H2O [cytosol] + D-Ribose [periplasm] → ADP [cytosol] + H+ [cytosol] + Phosphate [cytosol] + D-Ribose [cytosol]
   Genes: HR49_RS18140

94. Sulfite transport via ABC system (periplasm)
   ATP [cytosol] + H2O [cytosol] + Sulfite [periplasm] → ADP [cytosol] + H+ [cytosol] + Phosphate [cytosol] + Sulfite [cytosol]
   Genes: HR49_RS05310 and cysT and cysW and HR49_RS05295

95. Taurine transport via ABC system (periplasm), EC 3.6.3.36
   ATP [cytosol] + H2O [cytosol] + Taurine [periplasm] → ADP [cytosol] + H+ [cytosol] + Phosphate [cytosol] + Taurine [cytosol]

96. Toluene transport via diffusion
   Toluene [periplasm] ⇌ Toluene [cytosol]

97. L-tyrosine reversible transport via proton symport (periplasm)
   H+ [periplasm] + L-Tyrosine [periplasm] ⇌ H+ [cytosol] + L-Tyrosine [cytosol]
   Genes: HR49_RS16175 or HR49_RS15335

98. UHBZ1t LPAREN pp RPAREN
   H+ [periplasm] + 4-Hydroxybenzoate [periplasm] ⇌ 4-Hydroxybenzoate [cytosol] + H+ [cytosol]

99. Uridine transport in via proton symport (periplasm)
   H+ [periplasm] + Uridine [periplasm] ⇌ H+ [cytosol] + Uridine [cytosol]

100. Arsenate reversible transport via symport (periplasm)
   H+ [periplasm] + Arsenate [periplasm] ⇌ Arsenate [cytosol] + H+ [cytosol]

101. Arsenate transporter via sodium antiport (periplasm)
   Arsenate [cytosol] + Sodium [periplasm] → Sodium [cytosol] + Arsenate [periplasm]
   Genes: arsB

102. L-cysteine uptake via ABC system (periplasm), EC 3.6.3.21
   ATP [cytosol] + H2O [cytosol] + L-Cysteine [periplasm] → ADP [cytosol] + L-Cysteine [cytosol] + H+ [cytosol] + Phosphate [cytosol]
   Genes: HR49_RS00540 and HR49_RS15290 and HR49_RS15285

103. L-cysteine export via facilitated transport
   L-Cysteine [cytosol] → L-Cysteine [periplasm]
   Genes: HR49_RS13705 or HR49_RS12265 or HR49_RS09130

104. D-arabinose transport via proton symport (periplasm)
   H+ [periplasm] + D Arabinose [periplasm] → H+ [cytosol] + D Arabinose [cytosol]

105. D-arabinose transport via proton antiport (periplasm)
   H+ [periplasm] + D Arabinose [cytosol] → H+ [cytosol] + D Arabinose [periplasm]
   Genes: ccpA or HR49_RS01805

106. Glutathione export via ABC system (cytoplasm to periplasm)
   ATP [cytosol] + Reduced glutathione [cytosol] + H2O [cytosol] → ADP [cytosol] + H+ [cytosol] + Phosphate [cytosol] + Reduced glutathione [periplasm]
   Genes: HR49_RS09955

107. Reduced glutathione via ABC system (periplasm)
   ATP [cytosol] + H2O [cytosol] + Reduced glutathione [periplasm] → ADP [cytosol] + Reduced glutathione [cytosol] + H+ [cytosol] + Phosphate [cytosol]
   Genes: HR49_RS21425 and HR49_RS21435 and nikB and WP_036123434.1

108. L-lysine transport via ABC system (periplasm), EC 3.6.3.21
   ATP [cytosol] + H2O [cytosol] + L-Lysine [periplasm] → ADP [cytosol] + H+ [cytosol] + L-Lysine [cytosol] + Phosphate [cytosol]
   Genes: HR49_RS04600 and HR49_RS15290

109. L-lysine transport out via proton antiport (cytoplasm to periplasm)
   L-Lysine [cytosol] + H+ [periplasm] → H+ [cytosol] + L-Lysine [periplasm]
   Genes: HR49_RS12790

110. L-lysine transport in via proton symport (periplasm)
   H+ [periplasm] + L-Lysine [periplasm] → H+ [cytosol] + L-Lysine [cytosol]
   Genes: HR49_RS22590

111. Melibiose transport in via symport (periplasm)
   H+ [periplasm] + Melibiose [periplasm] → H+ [cytosol] + Melibiose [cytosol]

112. Melibiose transport in via antiport (periplasm)
   Melibiose [cytosol] + H+ [periplasm] → H+ [cytosol] + Melibiose [periplasm]
   Genes: HR49_RS01805

113. Succinate transport via proton symport (2 H) (periplasm)
   2 H+ [periplasm] + Succinate [periplasm] → 2 H+ [cytosol] + Succinate [cytosol]
   Genes: HR49_RS08065

114. Tartrate/succinate antiporter (periplasm)
   Succinate [cytosol] + L-tartrate [periplasm] ⇌ L-tartrate [cytosol] + Succinate [periplasm]

Genes: HR49_RS18935, HR49_RS07385, WP_081937065.1, HR49_RS06695, HR49_RS08065, HR49_RS03880, HR49_RS05840, nikC, HR49_RS03875, HR49_RS03865, HR49_RS16330, HR49_RS08770, HR49_RS16115, HR49_RS01805, HR49_RS04600, HR49_RS15290, arsB, HR49_RS23675, HR49_RS02445, HR49_RS05310, cysT, cysW, HR49_RS05295, HR49_RS00540, HR49_RS15285, HR49_RS13705, HR49_RS12265, HR49_RS09130, ccpA, era, WP_080709370.1, HR49_RS08755, HR49_RS04260, HR49_RS06040, HR49_RS09955, HR49_RS21425, HR49_RS21435, nikB, WP_036123434.1, HR49_RS16175, HR49_RS02340, HR49_RS22590, HR49_RS12790, HR49_RS06005, WP_036120517.1, HR49_RS14015, HR49_RS09630, panF, HR49_RS03570, HR49_RS23145, HR49_RS18140, HR49_RS15335